A KEGG organism pathway
Organism: Parageobacillus toebii NBRC 107807 (Prokaryotes > Bacteria > Bacilli > Parageobacillus) (part 2 of 2)
Projected from a reference pathway through KEGG orthologs, so not all of it need apply to this organism.

Further reactions:
* 3-Oxopropanoate <=> Acetyl-CoA. 3-Oxopropanoate + CoA + NADP+ <=> Acetyl-CoA + CO2 + NADPH + H+ (R00706, EC 1.2.1.18). Catalysed by malonate-semialdehyde dehydrogenase (acetylating) / methylmalonate-semialdehyde dehydrogenase: DER53_15235.
* Oxaloacetate <=> Phosphoenolpyruvate. ATP + Oxaloacetate <=> ADP + Phosphoenolpyruvate + CO2 (R00341, EC 4.1.1.49). Catalysed by phosphoenolpyruvate carboxykinase (ATP): pckA (DER53_01690).
* Nitrite <=> Ammonia. Ammonia + 2 H2O + 6 Oxidized ferredoxin <=> Nitrite + 6 Reduced ferredoxin + 6 H+ (R00790, EC 1.7.7.1). Catalysed by ferredoxin-nitrite reductase: DER53_06675.
* Nitrate <=> Nitrite. Nitrate + Hydroquinone <=> Nitrite + Quinone + H2O (R09497, EC 1.7.5.1). Catalysed by nitrate reductase / nitrite oxidoreductase, alpha subunit: DER53_08280, DER53_12165; nitrate reductase / nitrite oxidoreductase, beta subunit: narH; nitrate reductase gamma subunit: narI.
* Thiosulfate <=> Tetrathionate. 2 Thiosulfate + Decylubiquinone <=> Tetrathionate + Decylubiquinol (R07177, EC 1.8.5.2). Catalysed by thiosulfate dehydrogenase (quinone) large subunit: DER53_15000.
* Acetaldehyde <=> Acetate. Acetaldehyde + NAD+ + H2O <=> Acetate + NADH + H+ (R00710, EC 1.2.1.3). Catalysed by aldehyde dehydrogenase (NAD+): DER53_08695, DER53_12550, DER53_14315, DER53_14785.
* Acetaldehyde <=> Acetate. Acetaldehyde + NADP+ + H2O <=> Acetate + NADPH + H+ (R00711, EC 1.2.1.-). Catalysed by aldehyde dehydrogenase: DER53_03610.
* Glycolate <=> Glyoxylate. Glycolate + Oxygen <=> Glyoxylate + Hydrogen peroxide (R00475, EC 1.1.3.15). Catalysed by glycolate dehydrogenase FAD-linked subunit: DER53_14015; glycolate dehydrogenase FAD-binding subunit: DER53_14025; glycolate dehydrogenase iron-sulfur subunit: DER53_14020.
* Glycolate <=> Glyoxylate. Glycolate + Acceptor <=> Glyoxylate + Reduced acceptor (R00476, EC 1.1.99.14). Catalysed by glycolate dehydrogenase FAD-linked subunit: DER53_14015; glycolate dehydrogenase FAD-binding subunit: DER53_14025; glycolate dehydrogenase iron-sulfur subunit: DER53_14020.
* Glycolate <=> Glyoxylate. Glycolate + NAD+ <=> Glyoxylate + NADH + H+ (R00717, EC 1.1.1.26). Catalysed by glyoxylate reductase: DER53_02260.
* Succinate <=> Succinyl-CoA. Succinyl-CoA + Acetate <=> Acetyl-CoA + Succinate (R10343, EC 2.8.3.18). Catalysed by succinyl-CoA:acetate CoA-transferase: DER53_06800.
* (S)-Malate <=> Glyoxylate. (S)-Malate + CoA <=> Acetyl-CoA + H2O + Glyoxylate (R00472, EC 2.3.3.9). Catalysed by malate synthase: DER53_14010.
* Pyruvate <=> Phosphoenolpyruvate. ATP + Pyruvate <=> ADP + Phosphoenolpyruvate (R00200, EC 2.7.1.40). Catalysed by pyruvate kinase: pyk (DER53_01260).
* Phosphoenolpyruvate <=> 3-Phosphonopyruvate (R00661, EC 5.4.2.9). Catalysed by phosphoenolpyruvate phosphomutase: aepX (DER53_11735).
* 3-Phosphonopyruvate <=> Phosphonoacetaldehyde. 3-Phosphonopyruvate <=> Phosphonoacetaldehyde + CO2 (R04053, EC 4.1.1.82). Catalysed by phosphonopyruvate decarboxylase: aepY (DER53_11740).
* Pyruvate <=> Acetyl-CoA. Pyruvate + CoA + NAD+ <=> Acetyl-CoA + CO2 + NADH + H+ (R00209, EC 1.2.1.104). Catalysed by pyruvate dehydrogenase E1 component subunit alpha: pdhA (DER53_03680), pdhA (DER53_09340); pyruvate dehydrogenase E1 component subunit beta: DER53_03675, pdhB (DER53_09345); dihydrolipoyl dehydrogenase: lpdA (DER53_09355), lpdA (DER53_14710), lpdA (DER53_16325); pyruvate dehydrogenase E2 component (dihydrolipoyllysine-residue acetyltransferase): DER53_03685, DER53_09350, DER53_11280.
* Pyruvate <=> Acetyl-CoA. Acetyl-CoA + Formate <=> CoA + Pyruvate (R00212, EC 2.3.1.54). Catalysed by formate C-acetyltransferase: pflB (DER53_04435).
* (S)-3-Hydroxybutanoyl-CoA <=> Acetoacetyl-CoA. (S)-3-Hydroxybutanoyl-CoA + NADP+ <=> Acetoacetyl-CoA + NADPH + H+ (R01976, EC 1.1.1.157). Catalysed by 3-hydroxybutyryl-CoA dehydrogenase: DER53_04230, DER53_10710, DER53_14445, DER53_14780.
* L-Glutamate <=> L-Glutamine. 2 L-Glutamate + NADP+ <=> L-Glutamine + 2-Oxoglutarate + NADPH + H+ (R00114, EC 1.4.1.13). Catalysed by glutamate synthase (NADPH) large chain: DER53_06995, gltB; glutamate synthase (NADPH) small chain: DER53_11260.
* L-Glutamate <=> 2-Oxoglutarate. L-Glutamate + NAD+ + H2O <=> 2-Oxoglutarate + Ammonia + NADH + H+ (R00243, EC 1.4.1.2). Catalysed by glutamate dehydrogenase: DER53_08710, DER53_15745.
* 2-Oxoglutarate <=> Succinyl-CoA. 2-Oxoglutarate + CoA + NAD+ <=> Succinyl-CoA + CO2 + NADH + H+ (R08549, EC 1.2.1.105). Catalysed by 2-oxoglutarate dehydrogenase E1 component: DER53_09155; dihydrolipoyl dehydrogenase: lpdA; 2-oxoglutarate dehydrogenase E2 component (dihydrolipoamide succinyltransferase): odhB (DER53_09160).
* L-Glutamyl-tRNA(Glu) <=> (S)-4-Amino-5-oxopentanoate. L-Glutamyl-tRNA(Glu) + NADPH + H+ <=> (S)-4-Amino-5-oxopentanoate + tRNA(Glu) + NADP+ (R04109, EC 1.2.1.70). Catalysed by glutamyl-tRNA reductase: DER53_00790.
* (S)-4-Amino-5-oxopentanoate <=> 5-Aminolevulinate. 5-Aminolevulinate <=> (S)-4-Amino-5-oxopentanoate (R02272, EC 5.4.3.8). Catalysed by glutamate-1-semialdehyde 2,1-aminomutase: hemL (DER53_00765), DER53_06275, DER53_07000.
* 5-Aminolevulinate <=> Porphobilinogen. 2 5-Aminolevulinate <=> Porphobilinogen + 2 H2O (R00036, EC 4.2.1.24). Catalysed by porphobilinogen synthase: hemB (DER53_00770).
* Porphobilinogen <=> Hydroxymethylbilane. 4 Porphobilinogen + H2O <=> Hydroxymethylbilane + 4 Ammonia (R00084, EC 2.5.1.61). Catalysed by hydroxymethylbilane synthase: hemC (DER53_00780).
* Hydroxymethylbilane <=> Uroporphyrinogen III. Hydroxymethylbilane <=> Uroporphyrinogen III + H2O (R03165, EC 4.2.1.75). Catalysed by uroporphyrinogen-III synthase: DER53_00775, DER53_12140.
* Uroporphyrinogen III <=> Precorrin 2. 2 S-Adenosyl-L-methionine + Uroporphyrinogen III <=> 2 S-Adenosyl-L-homocysteine + Precorrin 2 (R03194, EC 2.1.1.107). Catalysed by uroporphyrin-III C-methyltransferase: cobA (DER53_06665), cobA (DER53_12410).
* Isocitrate <=> Glyoxylate. Isocitrate <=> Succinate + Glyoxylate (R00479, EC 4.1.3.1). Catalysed by isocitrate/methylisocitrate lyase: aceA.
* 3-Phospho-D-glycerate <=> 3-Phosphonooxypyruvate. 3-Phospho-D-glycerate + NAD+ <=> 3-Phosphonooxypyruvate + NADH + H+ (R01513, EC 1.1.1.95). Catalysed by D-3-phosphoglycerate dehydrogenase / 2-oxoglutarate reductase: DER53_15815.
* Glycerone phosphate <=> Methylglyoxal. Glycerone phosphate <=> Methylglyoxal + Orthophosphate (R01016, EC 4.2.3.3). Catalysed by methylglyoxal synthase: mgsA (DER53_15455).
* D-Ribose 5-phosphate <=> 5-Phospho-alpha-D-ribose 1-diphosphate. ATP + D-Ribose 5-phosphate <=> AMP + 5-Phospho-alpha-D-ribose 1-diphosphate (R01049, EC 2.7.6.1). Catalysed by ribose-phosphate pyrophosphokinase: DER53_04925.
* Glutaryl-CoA <=> Glutaconyl-1-CoA. Glutaryl-CoA + Acceptor <=> Glutaconyl-1-CoA + Reduced acceptor (R05579, EC 1.3.99.32). Catalysed by glutaryl-CoA dehydrogenase (non-decarboxylating): DER53_06815.
* D-Lysine <=> 6-Amino-2-oxohexanoate. D-Lysine + 2-Oxo acid <=> 6-Amino-2-oxohexanoate + D-Amino acid (R02851, EC 2.6.1.21). Catalysed by D-alanine transaminase: dat (DER53_07885).
* L-Serine <=> O-Acetyl-L-serine. L-Serine + Acetyl-CoA <=> O-Acetyl-L-serine + CoA (R00586, EC 2.3.1.30). Catalysed by serine O-acetyltransferase: cysE (DER53_05190).
* Hydrogen sulfide + O-Acetyl-L-serine <=> Acetate + L-Cysteine. O-Acetyl-L-serine + Hydrogen sulfide <=> L-Cysteine + Acetate (R00897, EC 2.5.1.47). Catalysed by cysteine synthase: cysK (DER53_05040).
* L-Serine <=> 5,10-Methylenetetrahydromethanopterin. L-Serine + 5,6,7,8-Tetrahydromethanopterin <=> 5,10-Methylenetetrahydromethanopterin + Glycine + H2O (R09099, EC 2.1.2.1). Catalysed by glycine hydroxymethyltransferase: DER53_04080.
* 2-Phospho-D-glycerate <=> 3-Phospho-D-glycerate (R01518, EC 5.4.2.12). Catalysed by 2,3-bisphosphoglycerate-independent phosphoglycerate mutase: DER53_02770.
* alpha-D-Glucose 6-phosphate <=> beta-D-Fructose 6-phosphate (R02740, EC 5.3.1.9). Catalysed by glucose-6-phosphate isomerase: DER53_02065, DER53_08075.
* 2,5-Dihydroxybenzoate <=> Maleylpyruvate. 2,5-Dihydroxybenzoate + Oxygen <=> Maleylpyruvate (R02656, EC 1.13.11.4). Catalysed by gentisate 1,2-dioxygenase: DER53_14330, DER53_14410.
* 3-Fumarylpyruvate <=> Fumarate + Pyruvate. 3-Fumarylpyruvate + H2O <=> Fumarate + Pyruvate (R01085, EC 3.7.1.5). Catalysed by acylpyruvate hydrolase: DER53_14340.
* Formate <=> CO2. Formate + NAD+ <=> H+ + CO2 + NADH (R00519, EC 1.17.1.9). Catalysed by formate dehydrogenase major subunit: fdhF (DER53_06925).
* 2,3-Dihydroxytoluene <=> 2-Hydroxy-6-keto-2,4-heptadienoate. 2,3-Dihydroxytoluene + Oxygen <=> 2-Hydroxy-6-keto-2,4-heptadienoate (R04089, EC 1.13.11.2). Catalysed by catechol 2,3-dioxygenase: DER53_07510.
* D-Gluconic acid <=> 6-Phospho-D-gluconate. ATP + D-Gluconic acid <=> ADP + 6-Phospho-D-gluconate (R01737, EC 2.7.1.12). Catalysed by gluconokinase: gntK (DER53_11985).
* L-Aspartate 4-semialdehyde <=> (2S,4S)-4-Hydroxy-2,3,4,5-tetrahydrodipicolinate. L-Aspartate 4-semialdehyde + Pyruvate <=> (2S,4S)-4-Hydroxy-2,3,4,5-tetrahydrodipicolinate + H2O (R10147, EC 4.3.3.7). Catalysed by 4-hydroxy-tetrahydrodipicolinate synthase: dapA (DER53_10415), hpaI (DER53_14665).
* 3-Hydroxypimeloyl-CoA <=> 3-Oxopimeloyl-CoA. 3-Hydroxypimeloyl-CoA + NAD+ <=> 3-Oxopimeloyl-CoA + NADH + H+ (R05305, EC 1.1.1.35). Catalysed by 3-hydroxyacyl-CoA dehydrogenase: DER53_02465.
* 3-Oxopimeloyl-CoA <=> Glutaryl-CoA. 3-Oxopimeloyl-CoA + CoA <=> Glutaryl-CoA + Acetyl-CoA (R05586, EC 2.3.1.16). Catalysed by acetyl-CoA acyltransferase: DER53_02460, DER53_10715.
* Ammonia <=> L-Glutamine. ATP + L-Glutamate + Ammonia <=> ADP + Orthophosphate + L-Glutamine (R00253, EC 6.3.1.2). Catalysed by glutamine synthetase: glnA (DER53_10740), DER53_13445.
* Allantoate <=> (S)-Ureidoglycine. Allantoate + H2O <=> (S)-Ureidoglycine + Ammonia + CO2 (R02423, EC 3.5.3.9). Catalysed by allantoate deiminase: DER53_03750.
* Acrylic acid <=> Acrylamide. Acrylic acid + Ammonia <=> Acrylamide + H2O (R05551, EC 3.5.1.4). Catalysed by amidase: DER53_03820.
* Thiosulfate <=> Sulfite. Thiosulfate + Cyanide ion <=> Sulfite + Thiocyanate (R01931, EC 2.8.1.1). Catalysed by thiosulfate/3-mercaptopyruvate sulfurtransferase: DER53_13895.
* D-Glucose 1-phosphate <=> UDP-glucose. UTP + D-Glucose 1-phosphate <=> Diphosphate + UDP-glucose (R00289, EC 2.7.7.9). Catalysed by UTP--glucose-1-phosphate uridylyltransferase: galU (DER53_03235), galU (DER53_03885).
* UDP-glucose <=> UDP-glucuronate. UDP-glucose + H2O + 2 NAD+ <=> UDP-glucuronate + 2 NADH + 2 H+ (R00286, EC 1.1.1.22). Catalysed by UDPglucose 6-dehydrogenase: DER53_03770.
* Ethanol <=> Acetaldehyde. Ethanol + NAD+ <=> Acetaldehyde + NADH + H+ (R00754, EC 1.1.1.1). Catalysed by alcohol dehydrogenase, propanol-preferring: adhP (DER53_04130), adhP (DER53_08145).
* D-Fructose 1-phosphate <=> Glycerone phosphate. D-Fructose 1-phosphate <=> Glycerone phosphate + D-Glyceraldehyde (R02568, EC 4.1.2.13). Catalysed by fructose-bisphosphate aldolase, class II: DER53_04185, fba.
* beta-D-Glucose <=> beta-D-Glucose 6-phosphate. ATP + beta-D-Glucose <=> ADP + beta-D-Glucose 6-phosphate (R01600, EC 2.7.1.2). Catalysed by glucokinase: DER53_16680.
* alpha-D-Glucose <=> alpha-D-Glucose 6-phosphate. ATP + alpha-D-Glucose <=> ADP + alpha-D-Glucose 6-phosphate (R01786, EC 2.7.1.2). Catalysed by glucokinase: DER53_16680.
* D-Glucose 1-phosphate <=> alpha-D-Glucose 6-phosphate (R00959, EC 5.4.2.2). Catalysed by phosphoglucomutase: DER53_07325; phosphomannomutase / phosphoglucomutase: DER53_06450.
* Butanal <=> Butanoyl-CoA. Butanal + CoA + NAD+ <=> Butanoyl-CoA + NADH + H+ (R01172, EC 1.2.1.10). Catalysed by acetaldehyde dehydrogenase (acetylating): DER53_07465, DER53_07480.
* Butanoyl-CoA <=> Crotonoyl-CoA. Butanoyl-CoA + FAD <=> FADH2 + Crotonoyl-CoA (R01175, EC 1.3.8.1). Catalysed by butyryl-CoA dehydrogenase: DER53_04220.
* 2,4,6/3,5-Pentahydroxycyclohexanone <=> 3D-3,5/4-Trihydroxycyclohexane-1,2-dione. 2,4,6/3,5-Pentahydroxycyclohexanone <=> 3D-3,5/4-Trihydroxycyclohexane-1,2-dione + H2O (R02782, EC 4.2.1.44). Catalysed by inosose dehydratase: iolE (DER53_15250).
* 3D-3,5/4-Trihydroxycyclohexane-1,2-dione <=> 5-Deoxy-D-glucuronate. 3D-3,5/4-Trihydroxycyclohexane-1,2-dione + H2O <=> 5-Deoxy-D-glucuronate (R08603, EC 3.7.1.22). Catalysed by 3D-(3,5/4)-trihydroxycyclohexane-1,2-dione acylhydrolase (decyclizing): iolD (DER53_15255).
* 5-Deoxy-D-glucuronate <=> 2-Deoxy-5-keto-D-gluconic acid (R08503, EC 5.3.1.30). Catalysed by 5-deoxy-glucuronate isomerase: iolB (DER53_15245).
* 2-Deoxy-5-keto-D-gluconic acid <=> 2-Deoxy-5-keto-D-gluconic acid 6-phosphate. 2-Deoxy-5-keto-D-gluconic acid + ATP <=> 2-Deoxy-5-keto-D-gluconic acid 6-phosphate + ADP (R05661, EC 2.7.1.92). Catalysed by 5-dehydro-2-deoxygluconokinase: iolC (DER53_15240).
* Benzoyl phosphate <=> Benzoate. Benzoyl phosphate + H2O <=> Benzoate + Orthophosphate (R01421, EC 3.6.1.7). Catalysed by acylphosphatase: DER53_06655.
* L-Homoserine <=> O-Phospho-L-homoserine. ATP + L-Homoserine <=> ADP + O-Phospho-L-homoserine (R01771, EC 2.7.1.39). Catalysed by homoserine kinase: DER53_02245.
* O-Phospho-L-homoserine <=> L-Threonine. O-Phospho-L-homoserine + H2O <=> L-Threonine + Orthophosphate (R01466, EC 4.2.3.1). Catalysed by threonine synthase: DER53_02250.
* L-Homoserine <=> L-Aspartate 4-semialdehyde. L-Homoserine + NAD+ <=> L-Aspartate 4-semialdehyde + NADH + H+ (R01773, EC 1.1.1.3). Catalysed by homoserine dehydrogenase: DER53_02255.
* L-Homoserine <=> L-Aspartate 4-semialdehyde. L-Homoserine + NADP+ <=> L-Aspartate 4-semialdehyde + NADPH + H+ (R01775, EC 1.1.1.3). Catalysed by homoserine dehydrogenase: DER53_02255.
* L-Homoserine <=> O-Succinyl-L-homoserine. Succinyl-CoA + L-Homoserine <=> CoA + O-Succinyl-L-homoserine (R01777, EC 2.3.1.46). Catalysed by homoserine O-succinyltransferase/O-acetyltransferase: metA (DER53_12430).
* (S)-Lactate <=> Pyruvate. (S)-Lactate + NAD+ <=> Pyruvate + NADH + H+ (R00703, EC 1.1.1.27). Catalysed by L-lactate dehydrogenase: DER53_07020.
* 4-Hydroxyphenylacetate <=> 3,4-Dihydroxyphenylacetate. 4-Hydroxyphenylacetate + Oxygen + NADH + H+ <=> 3,4-Dihydroxyphenylacetate + NAD+ + H2O (R02698, EC 1.14.14.9). Catalysed by 4-hydroxyphenylacetate 3-monooxygenase: hpaB (DER53_14690).
* N-Succinyl-LL-2,6-diaminoheptanedioate <=> LL-2,6-Diaminoheptanedioate. N-Succinyl-LL-2,6-diaminoheptanedioate + H2O <=> Succinate + LL-2,6-Diaminoheptanedioate (R02734, EC 3.5.1.18). Catalysed by succinyl-diaminopimelate desuccinylase: pepV (DER53_01595).
* LL-2,6-Diaminoheptanedioate <=> meso-2,6-Diaminoheptanedioate (R02735, EC 5.1.1.7). Catalysed by diaminopimelate epimerase: DER53_02220.
* meso-2,6-Diaminoheptanedioate <=> L-Lysine. meso-2,6-Diaminoheptanedioate <=> L-Lysine + CO2 (R00451, EC 4.1.1.20). Catalysed by diaminopimelate decarboxylase: lysA (DER53_16035).
* D-Fructose <=> D-Fructose 1-phosphate. Protein N(pi)-phospho-L-histidine + D-Fructose <=> Protein histidine + D-Fructose 1-phosphate (R03232, EC 2.7.1.202). Catalysed by fructose PTS system EIIBC or EIIC component: DER53_12100.
* D-Allose 6-phosphate <=> D-Allulose 6-phosphate (R09030, EC 5.3.1.6). Catalysed by ribose 5-phosphate isomerase B: rpiB.
* 3-Hydroxy-3-(4-methylpent-3-en-1-yl)glutaryl-CoA <=> 7-Methyl-3-oxo-6-octenoyl-CoA. 3-Hydroxy-3-(4-methylpent-3-en-1-yl)glutaryl-CoA <=> 7-Methyl-3-oxo-6-octenoyl-CoA + Acetate (R08090, EC 4.1.3.4). Catalysed by hydroxymethylglutaryl-CoA lyase: DER53_13630.
* 7-Methyl-3-oxo-6-octenoyl-CoA <=> 5-Methylhex-4-enoyl-CoA + Acetyl-CoA. 7-Methyl-3-oxo-6-octenoyl-CoA + CoA <=> 5-Methylhex-4-enoyl-CoA + Acetyl-CoA (R08091, EC 2.3.1.16). Catalysed by acetyl-CoA acyltransferase: DER53_02460, DER53_10715.
* (2E)-5-Methylhexa-2,4-dienoyl-CoA <=> 3-Hydroxy-5-methylhex-4-enoyl-CoA. (2E)-5-Methylhexa-2,4-dienoyl-CoA + H2O <=> 3-Hydroxy-5-methylhex-4-enoyl-CoA (R08093, EC 4.2.1.17). Catalysed by enoyl-CoA hydratase: DER53_14795.
* 5-Methyl-3-oxo-4-hexenoyl-CoA <=> 3-Methylcrotonyl-CoA. 5-Methyl-3-oxo-4-hexenoyl-CoA + CoA <=> 3-Methylcrotonyl-CoA + Acetyl-CoA (R08095, EC 2.3.1.16). Catalysed by acetyl-CoA acyltransferase: DER53_02460, DER53_10715.
* 2-Aminoethylphosphonate <=> Phosphonoacetaldehyde. 2-Aminoethylphosphonate + Pyruvate <=> Phosphonoacetaldehyde + L-Alanine (R04152, EC 2.6.1.37). Catalysed by 2-aminoethylphosphonate-pyruvate transaminase: DER53_11745.
* O-Phospho-L-serine <=> 3-Phosphonooxypyruvate. O-Phospho-L-serine + 2-Oxoglutarate <=> 3-Phosphonooxypyruvate + L-Glutamate (R04173, EC 2.6.1.52). Catalysed by phosphoserine aminotransferase: serC (DER53_07770).
* 2,3,4,5-Tetrahydrodipicolinate <=> (2S,4S)-4-Hydroxy-2,3,4,5-tetrahydrodipicolinate. 2,3,4,5-Tetrahydrodipicolinate + NAD+ + H2O <=> (2S,4S)-4-Hydroxy-2,3,4,5-tetrahydrodipicolinate + NADH + H+ (R04198, EC 1.17.1.8). Catalysed by 4-hydroxy-tetrahydrodipicolinate reductase: DER53_15460.
* 2,3,4,5-Tetrahydrodipicolinate <=> (2S,4S)-4-Hydroxy-2,3,4,5-tetrahydrodipicolinate. 2,3,4,5-Tetrahydrodipicolinate + NADP+ + H2O <=> (2S,4S)-4-Hydroxy-2,3,4,5-tetrahydrodipicolinate + NADPH + H+ (R04199, EC 1.17.1.8). Catalysed by 4-hydroxy-tetrahydrodipicolinate reductase: DER53_15460.
* N-Succinyl-LL-2,6-diaminoheptanedioate <=> N-Succinyl-2-L-amino-6-oxoheptanedioate. N-Succinyl-LL-2,6-diaminoheptanedioate + 2-Oxoglutarate <=> N-Succinyl-2-L-amino-6-oxoheptanedioate + L-Glutamate (R04475, EC 2.6.1.17). Catalysed by acetylornithine/N-succinyldiaminopimelate aminotransferase: DER53_08360.
* 3-Sulfocatechol <=> 2-Hydroxymuconate. 3-Sulfocatechol + Oxygen + H2O <=> 2-Hydroxymuconate + Sulfite (R07795, EC 1.13.11.2). Catalysed by catechol 2,3-dioxygenase: DER53_07510.
* Chloroacetaldehyde <=> Chloroacetic acid. Chloroacetaldehyde + NAD+ + H2O <=> Chloroacetic acid + NADH + H+ (R05286, EC 1.2.1.3). Catalysed by aldehyde dehydrogenase (NAD+): DER53_08695, DER53_12550, DER53_14315, DER53_14785.
* trans-3-Chloro-2-propene-1-ol <=> trans-3-Chloroallyl aldehyde. trans-3-Chloro-2-propene-1-ol + NAD+ <=> trans-3-Chloroallyl aldehyde + NADH + H+ (R05233, EC 1.1.1.1). Catalysed by alcohol dehydrogenase, propanol-preferring: adhP.
* trans-3-Chloroallyl aldehyde <=> trans-3-Chloroacrylic acid. trans-3-Chloroallyl aldehyde + H2O <=> trans-3-Chloroacrylic acid + 2 H+ (R05237, EC 1.2.1.3). Catalysed by aldehyde dehydrogenase (NAD+): DER53_08695, DER53_12550, DER53_14315, DER53_14785.
* cis-3-Chloro-2-propene-1-ol <=> cis-3-Chloroallyl aldehyde. cis-3-Chloro-2-propene-1-ol + NAD+ <=> cis-3-Chloroallyl aldehyde + NADH + H+ (R05234, EC 1.1.1.1). Catalysed by alcohol dehydrogenase, propanol-preferring: adhP.
* cis-3-Chloroallyl aldehyde <=> cis-3-Chloroacrylic acid. cis-3-Chloroallyl aldehyde + H2O <=> cis-3-Chloroacrylic acid + 2 H+ (R05238, EC 1.2.1.3). Catalysed by aldehyde dehydrogenase (NAD+): DER53_08695, DER53_12550, DER53_14315, DER53_14785.
* 3-Vinylcatechol <=> 2-Hydroxy-6-oxoocta-2,4,7-trienoate. 3-Vinylcatechol + Oxygen <=> 2-Hydroxy-6-oxoocta-2,4,7-trienoate (R05404, EC 1.13.11.2). Catalysed by catechol 2,3-dioxygenase: DER53_07510.
* Benzoylacetyl-CoA <=> Benzoyl-CoA. Benzoylacetyl-CoA + CoA <=> Benzoyl-CoA + Acetyl-CoA (R05506, EC 2.3.1.16). Catalysed by acetyl-CoA acyltransferase: DER53_02460, DER53_10715.
* 3-(3-Hydroxyphenyl)propanoic acid <=> 3-(2,3-Dihydroxyphenyl)propanoate. 3-(3-Hydroxyphenyl)propanoic acid + Oxygen + NADH + H+ <=> 3-(2,3-Dihydroxyphenyl)propanoate + H2O + NAD+ (R06786, EC 1.14.13.127). Catalysed by 3-(3-hydroxy-phenyl)propionate hydroxylase: DER53_14350.
* 4-Chlorocatechol <=> 5-Chloro-2-hydroxymuconic semialdehyde. 4-Chlorocatechol + Oxygen <=> 5-Chloro-2-hydroxymuconic semialdehyde (R05406, EC 1.13.11.2). Catalysed by catechol 2,3-dioxygenase: DER53_07510.
* 1-Hydroxymethylnaphthalene <=> 1-Naphthaldehyde. 1-Hydroxymethylnaphthalene + NAD+ <=> 1-Naphthaldehyde + NADH + H+ (R06917, EC 1.1.1.1). Catalysed by alcohol dehydrogenase, propanol-preferring: adhP.
* (2-Naphthyl)methanol <=> 2-Naphthaldehyde. (2-Naphthyl)methanol + NAD+ <=> 2-Naphthaldehyde + NADH + H+ (R06927, EC 1.1.1.1). Catalysed by alcohol dehydrogenase, propanol-preferring: adhP.
* 2-Phenylacetamide <=> Phenylacetic acid. 2-Phenylacetamide + H2O <=> Phenylacetic acid + Ammonia (R02540, EC 3.5.1.4). Catalysed by amidase: DER53_03820.
* Phenylacetonitrile <=> Phenylacetic acid. Phenylacetonitrile + 2 H2O <=> Phenylacetic acid + Ammonia (R07855, EC 3.5.5.1). Catalysed by nitrilase: DER53_11320, DER53_11790.
* Benzonitrile <=> Benzoate. Benzonitrile + 2 H2O <=> Benzoate + Ammonia (R05591, EC 3.5.5.1). Catalysed by nitrilase: DER53_11320, DER53_11790.
* Benzamide <=> Benzoate. Benzamide + H2O <=> Benzoate + Ammonia (R05590, EC 3.5.1.4). Catalysed by amidase: DER53_03820.
* 1-Keto-D-chiro-inositol <=> 2,4,6/3,5-Pentahydroxycyclohexanone (R09952, EC 5.3.99.11). Catalysed by 2-keto-myo-inositol isomerase: DER53_15260.
* scyllo-Inositol <=> 2,4,6/3,5-Pentahydroxycyclohexanone. scyllo-Inositol + NAD+ <=> 2,4,6/3,5-Pentahydroxycyclohexanone + NADH + H+ (R09953, EC 1.1.1.370). Catalysed by scyllo-inositol 2-dehydrogenase (NAD+): iolG (DER53_15280).
* 3,24-Dioxocholest-4-en-26-oyl-CoA <=> 3-Oxochol-4-en-24-oyl-CoA. 3,24-Dioxocholest-4-en-26-oyl-CoA + CoA <=> 3-Oxochol-4-en-24-oyl-CoA + Propanoyl-CoA (R13467, EC 2.3.1.16). Catalysed by acetyl-CoA acyltransferase: DER53_02460, DER53_10715.
* 3,22-Dioxochol-4-en-24-oyl-CoA <=> 3-Oxopregnene-20-carboxyl-CoA. 3,22-Dioxochol-4-en-24-oyl-CoA + CoA <=> 3-Oxopregnene-20-carboxyl-CoA + Acetyl-CoA (R13471, EC 2.3.1.16). Catalysed by acetyl-CoA acyltransferase: DER53_02460, DER53_10715.
* 3-[(3aS,4S,5R,7aS)-5-Hydroxy-7a-methyl-1-oxooctahydro-1H-inden-4-yl]-3-oxopropanoyl-CoA <=> (3aS,4S,5R,7aS)-5-Hydroxy-7a-methyl-1-oxooctahydro-1H-indene-4-carboxyl-CoA + Acetyl-CoA. 3-[(3aS,4S,5R,7aS)-5-Hydroxy-7a-methyl-1-oxooctahydro-1H-inden-4-yl]-3-oxopropanoyl-CoA + CoA <=> (3aS,4S,5R,7aS)-5-Hydroxy-7a-methyl-1-oxooctahydro-1H-indene-4-carboxyl-CoA + Acetyl-CoA (R13479, EC 2.3.1.16). Catalysed by acetyl-CoA acyltransferase: DER53_02460, DER53_10715.
* 9-Carboxy-6-methyl-3,7-dioxononanoyl-CoA <=> 7-Carboxy-4-methyl-5-oxoheptanoyl-CoA. 9-Carboxy-6-methyl-3,7-dioxononanoyl-CoA + CoA <=> 7-Carboxy-4-methyl-5-oxoheptanoyl-CoA + Acetyl-CoA (R13483, EC 2.3.1.16). Catalysed by acetyl-CoA acyltransferase: DER53_02460, DER53_10715.

Other genes on the map:
* DER53_10700: CoA transferase [K01796; EC 5.1.99.4]

The pathway described above: Microbial metabolism in diverse environments - Parageobacillus toebii NBRC 107807
KEGG pathway ptb01120

Modules complete in this genome:
* Formaldehyde assimilation, ribulose monophosphate pathway (M00345)
* Pentose phosphate pathway, non-oxidative phase, fructose-6P => ribose-5P (M00007)
* Phosphate acetyltransferase-acetate kinase pathway, acetyl-CoA => acetate (M00579)
